AGORA2 Klebsiella pneumoniae VAKPC276: Flavonoid, isoflavonoid, and polyphenol metabolism
Organism: Klebsiella pneumoniae VAKPC276
24 reactions and 24 genes.
Reactions are grouped by the subsystem they have in other AGORA2 strains.

- Protein N6,N6-dimethyl-L-lysine + S-Adenosyl-L-methionine ⇌ Protein N6,N6,N6-trimethyl-L-lysine + S-Adenosyl-L-homocysteine in the cytoplasm. S-Adenosyl-L-methionine:cytochrome-c-L-lysine N6-methyltransferase, encoded by HK39_RS05635.
- S-Adenosyl-L-methionine + Calmodulin L-lysine ⇌ S-Adenosyl-L-homocysteine + Calmodulin N6-methyl-L-lysine + H+ in the cytoplasm. S-Adenosyl-L-methionine:calmodulin-L-lysine N6-methyltransferase, encoded by HK39_RS05635.
- 16-Methoxy-2,3-dihydro-3-hydroxytabersonine + S-Adenosyl-L-methionine ⇌ S-Adenosyl-L-homocysteine + Deacetoxyvindoline + H+ in the cytoplasm. S-adenosyl-L-methionine:16-methoxy-2,3-dihydro-3-hydroxytabersonine N-methyltransferase, encoded by WP_002888841.1 or HK39_RS07275.
- S-Adenosyl-L-methionine + Apigenin ⇌ Acacetin + S-Adenosyl-L-homocysteine + H+ in the cytoplasm. S-Adenosyl-L-methionine:5,7,4-trihydroxyflavone 4-O-methyltransferase, encoded by HK39_RS19770 or WP_016197620.1.
- 2,7-Dihydroxy-4-methoxyisoflavanone ⇌ Formononetin + H2O in the cytoplasm. 2,7-dihydroxy-4-methoxyisoflavanone hydro-lyase, encoded by WP_002894164.1.
- Caffeoyl-CoA + Pelargonidin 3,5-di-beta-D-glucoside ⇌ CoA + H+ + Pelargonidin 3-glucoside 5-caffeoylglucoside in the cytoplasm. hydroxycinnamoyl-CoA:anthocyanidin 3,5-diglucoside 5-O-glucoside-6-O-hydroxycinnamoyltransferase, encoded by HK39_RS24570.
- Caffeoyl-CoA + Delphinidin 3,5-diglucoside ⇌ CoA + Delphinidin 3-glucoside 5-caffoyl-glucoside + H+ in the cytoplasm. hydroxycinnamoyl-CoA:anthocyanidin 3,5-diglucoside 5-O-glucoside-6-O-hydroxycinnamoyltransferase, encoded by HK39_RS24570.
- 4-coumaroyl-CoA(4-) + Pelargonidin 3,5-di-beta-D-glucoside ⇌ Pelargonidin 3-O-beta-D-glucoside 5-O-(6-coumaroyl-beta-D-glucoside) + CoA in the cytoplasm. hydroxycinnamoyl-CoA:anthocyanidin 3,5-diglucoside 5-O-glucoside-6-O-hydroxycinnamoyltransferase, encoded by HK39_RS24570.
- 4-coumaroyl-CoA(4-) + Delphinidin 3,5-diglucoside ⇌ Delphinidin 3-O-beta-D-glucoside 5-O-(6-coumaroyl-beta-D-glucoside) + CoA in the cytoplasm. hydroxycinnamoyl-CoA:anthocyanidin 3,5-diglucoside 5-O-glucoside-6-O-hydroxycinnamoyltransferase, encoded by HK39_RS24570.
- Caffeoyl-CoA + Cyanin ⇌ Cyanidin 3-glucoside 5-caffeoylglucoside + CoA + H+ in the cytoplasm. hydroxycinnamoyl-CoA:anthocyanidin 3,5-diglucoside 5-O-glucoside-6-O-hydroxycinnamoyltransferase, encoded by HK39_RS24570.
- 4-coumaroyl-CoA(4-) + Cyanin ⇌ Cyanidin 3-O-beta-D-glucoside 5-O-(6-coumaroyl-beta-D-glucoside) + CoA in the cytoplasm. hydroxycinnamoyl-CoA:anthocyanidin 3,5-diglucoside 5-O-glucoside-6-O-hydroxycinnamoyltransferase, encoded by HK39_RS24570.
- 2-Hydroxy-2,3-dihydrogenistein ⇌ Genistein + H2O in the cytoplasm. 2-hydroxy-2,3-dihydrogenistein hydro-lyase (genistein-forming), encoded by WP_002894164.1.
- anthranilate + Malonyl-CoA ⇌ CoA + N-Malonylanthranilate in the cytoplasm. Malonyl-CoA:anthranilate N-malonyltransferase, encoded by WP_002889295.1 or HK39_RS07480.
- 4-Methylcatechol + O2 ⇌ 3-Methyl-cis,cis-muconate + 2 H+ in the cytoplasm. 4-Methylcatechol:oxygen 1,2-oxidoreductase(decyclizing), encoded by HK39_RS15530 or WP_002906469.1.
- NAD+ + (R)-Mandelate ⇌ Benzoylformate + H+ + NADH in the cytoplasm. (R)-mandelate:NAD+ 2-oxidoreductase, encoded by HK39_RS09455 or HK39_RS03225 or WP_002913227.1 or WP_002920570.1 or WP_004884666.1.
- O2 + Quercetin ⇌ 2-Protocatechoylphloroglucinolcarboxylate + carbon monoxide in the cytoplasm. quercetin:oxygen 2,3-oxidoreductase (decyclizing), encoded by WP_002898931.1 or WP_002920779.1.
- H2O + NAD+ + (R)-(+)-Citronellal ⇌ Citronellate + 2 H+ + NADH in the cytoplasm. (R)-(+)-Citronellal:NAD+ Oxidoreductase, encoded by HK39_RS03225 or HK39_RS09455 or WP_004884666.1 or WP_002920570.1 or WP_002913227.1.
- H2O + NAD+ + (S)-3,7-Dimethyloct-6-enal ⇌ Citronellate + 2 H+ + NADH in the cytoplasm. (S)-(-)-Citronellal:NAD+ Oxidoreductase, encoded by HK39_RS09455 or HK39_RS03225 or WP_002913227.1 or WP_002920570.1 or WP_004884666.1.
- trans-Cinnamate + UDPglucose ⇌ trans-Cinnamoyl beta-D-glucoside + UDP in the cytoplasm. UDPglucose:trans-cinnamate beta-D-glucosyltransferase, encoded by WP_002883321.1.
- 2,7,4-Trihydroxyisoflavanone ⇌ Daidzein + H2O in the cytoplasm. 2,7,4-trihydroxyisoflavanone hydro-lyase (daidzein-forming), encoded by WP_002894164.1.
- NADP+ + Thiomorpholine 3-carboxylate ⇌ 3,4-Dehydrothiomorpholine-3-carboxylate + H+ + NADPH in the cytoplasm. thiomorpholine-3-carboxylate:NADP+ 5,6-oxidoreductase, encoded by HK39_RS05395 or WP_002898812.1.
- NAD+ + Thiomorpholine 3-carboxylate ⇌ 3,4-Dehydrothiomorpholine-3-carboxylate + H+ + NADH in the cytoplasm. thiomorpholine-3-carboxylate:NAD+ 5,6-oxidoreductase, encoded by HK39_RS05395 or WP_002898812.1.
- Violaxanthin ⇌ Neoxanthin in the cytoplasm. violaxanthin-neoxanthin isomerase (epoxide-opening), encoded by HK39_RS10340 or HK39_RS0127475 or HK39_RS22675.
- 9-cis-Neoxanthin ⇌ 9-cis-Violaxanthin in the cytoplasm. violaxanthin-neoxanthin isomerase (epoxide-opening), encoded by HK39_RS22675 or HK39_RS0127475 or HK39_RS10340.

Genes: HK39_RS05635, WP_002894164.1, HK39_RS24570, WP_002889295.1, HK39_RS07480, HK39_RS15530, WP_002906469.1, WP_002888841.1, HK39_RS07275, HK39_RS09455, HK39_RS03225, WP_002913227.1, WP_002920570.1, WP_004884666.1, WP_002898931.1, WP_002920779.1, HK39_RS19770, WP_016197620.1, WP_002883321.1, HK39_RS05395, WP_002898812.1, HK39_RS10340, HK39_RS0127475, HK39_RS22675